Cysteine and methionine metabolism in Staphylococcus aureus subsp. aureus N315
Subsystem of Staphylococcus_aureus_subsp._aureus_N315_SEED_model (yw595/SEED), a genome-scale metabolic model of Staphylococcus aureus subsp. aureus N315. It holds 12 reactions and 7 genes.
The model file names no subsystems; reactions are grouped by the subsystem or pathway that their identifiers have in BiGG, VMH, KEGG or MetaCyc, so a group may be only a fragment of its pathway.

reaction | equation | compartment | EC | gene rule | PMID
rxn00649: O3-Acetyl-L-serine acetate-lyase (adding hydrogen sulfide) | H2S + O-Acetyl-L-serine → Acetate + H+ + L-Cysteine | cytosol | 2.5.1.65 | peg.484orpeg.431 | -
rxn01303: Acetyl-CoA:L-homoserine O-acetyltransferase | Acetyl-CoA + L-Homoserine → CoA + O-Acetyl-L-homoserine | cytosol | 2.3.1.31 | peg.2652 | -
rxn00693: 5-Methyltetrahydrofolate:L-homocysteine S-methyltransferase | Homocysteine + 5-Methyltetrahydrofolate ⇌ L-Methionine + Tetrahydrofolate | cytosol | 2.1.1.14 | peg.352andpeg.351 | -
rxn00126: ATP:L-methione S-adenosyltransferase | H2O + ATP + L-Methionine → Phosphate + PPi + S-Adenosyl-L-methionine | cytosol | 2.5.1.6 | peg.1659 | -
rxn00127: S-Adenosyl-L-methionine carboxy-lyase | S-Adenosyl-L-methionine + H+ → CO2 + S-Adenosylmethioninamine | cytosol | 4.1.1.50 | unknown gene | -
rxn00452: S-Adenosyl-L-methionine:L-homocysteine S-methyltransferase | S-Adenosyl-L-methionine + Homocysteine → S-Adenosyl-homocysteine + L-Methionine + H+ | cytosol | 2.1.1.10 | peg.352 | -
rxn00143: S-Adenosyl-L-homocysteine homocysteinylribohydrolase | H2O + S-Adenosyl-homocysteine ⇌ Adenine + S-Ribosylhomocysteine | cytosol | 3.2.2.9 | peg.1474 | -
rxn01021: Methylthioadenosine methylthioribohydrolase | H2O + 5-Methylthioadenosine ⇌ Adenine + 5-Methylthio-D-ribose | cytosol | 3.2.2.9 | peg.1474 | -
rxn02894: ATP:S5-methyl-5-thio-D-ribose 1-phosphotransferase | ATP + 5-Methylthio-D-ribose ⇌ ADP + methylthioribose-1-phosphate | cytosol | 2.7.1.100 | unknown gene | -
rxn03057: 5-Methylthio-5-deoxy-D-ribose-1-phosphate ketol-isomerase | methylthioribose-1-phosphate ⇌ methylthioribulose-1-phosphate | cytosol | 5.3.1.23 | unknown gene | -
rxn05104: S-Methyl-5-thio-D-ribulose-1-phosphate hydro-lyase | methylthioribulose-1-phosphate → H2O + 2,3-diketo5-methylthio-1-phosphopentane | cytosol | 4.2.1.109 | unknown gene | -
rxn03052: 5-Methyltetrahydropteroyltri-L-glutamate:L-homocysteine | Homocysteine + 5-Methyltetrahydropteroyltri-L-glutamate ⇌ L-Methionine + Tetrahydropteroyltri-L-glutamate | cytosol | 2.1.1.14 | peg.351 | -

Genes: peg.1474, peg.484orpeg.431, peg.352, peg.2652, peg.1659, peg.352andpeg.351, peg.351